EMBL GEMs Bulleidia extructa W1219: Murein Biosynthesis
Organism: Bulleidia extructa W1219
5 reactions and 5 genes.
The model file names no subsystems; reactions are grouped by the subsystem or pathway that their identifiers have in BiGG, VMH, KEGG or MetaCyc, so a group may be only a fragment of its pathway.

1. Murein polymerizing transglycosylase (MPTG)
   2 Undecaprenyl-diphospho-N-acetylmuramoyl-(N-acetylglucosamine)-L-ala-D-glu-meso-2,6-diaminopimeloyl-D-ala-D-ala [cytosol] → 2 H+ [cytosol] + 2 Undecaprenyl diphosphate [cytosol] + Two linked disacharide pentapeptide murein units (uncrosslinked, middle of chain) [periplasm]
   Genes: WP_006626425.1 or WP_006627576.1 or WP_006627705.1

2. Murein crosslinking transpeptidase 1A:(A2pm->D-ala) (periplasm) (MCTP1App)
   Two linked disacharide pentapeptide murein units (uncrosslinked, middle of chain) → D-Alanine + Two disacharide linked murein units, pentapeptide crosslinked tetrapeptide (A2pm->D-ala) (middle of chain)  (periplasm)
   Genes: WP_006626425.1 or WP_006626849.1 or WP_006627576.1

3. Murein D,D-carboxypeptidase (murein5px4p) (periplasm) (MDDCP1pp), EC 3.4.16.4
   H2O + Two disacharide linked murein units, pentapeptide crosslinked tetrapeptide (A2pm->D-ala) (middle of chain) → D-Alanine + Two disacharide linked murein units, tetrapeptide corsslinked tetrapeptide (A2pm->D-ala) (middle of chain)  (periplasm)
   Genes: WP_006627509.1

4. Murein D,D-carboxypeptidase (murein5p5p) (periplasm) (MDDCP3pp), EC 3.4.16.4
   H2O + Two linked disacharide pentapeptide murein units (uncrosslinked, middle of chain) → D-Alanine + Two linked disacharide pentapeptide and tetrapeptide murein units (uncrosslinked, middle of chain)  (periplasm)
   Genes: WP_006627509.1

5. Murein D,D-carboxypeptidase (murein5p4p) (periplasm) (MDDCP4pp), EC 3.4.16.4
   H2O + Two linked disacharide pentapeptide and tetrapeptide murein units (uncrosslinked, middle of chain) → D-Alanine + Two linked disacharide tetrapeptide murein units (uncrosslinked, middle of chain)  (periplasm)
   Genes: WP_006627509.1

Genes: WP_006626425.1, WP_006626849.1, WP_006627576.1, WP_006627509.1, WP_006627705.1